Model Exported from COBRA Toolbox (emilpaulitz/PCM): MetaCyc:malate-oxaloacetate shuttle II
Organism: an organism or community that the file does not name
4 reactions and 2 genes.

1. (S)-malate:NAD+ oxidoreductase (R00342), EC 1.1.1.37
   Malate + NAD+ + 0.00206286 prot_G00756 => NADH + Oxaloacetate + H+, proton  (chloroplast)
   Genes: ATAre_1_3G42780

2. (S)-malate:NAD+ oxidoreductase (reversible) (R00342_REV), EC 1.1.1.37
   NADH + Oxaloacetate + H+, proton + 0.0021426 prot_G00756 => Malate + NAD+  (chloroplast)
   Genes: ATAre_1_3G42780

3. (S)-malate:NADP+ oxidoreductase (R00343), EC 1.1.1.82
   NADP+ + Malate + 0.00736568 prot_G01380 => NADPH + Oxaloacetate + H+, proton  (chloroplast)
   Genes: ATAre_1_5G56120

4. (S)-malate:NADP+ oxidoreductase (reversible) (R00343_REV), EC 1.1.1.82
   NADPH + Oxaloacetate + H+, proton + 0.00736568 prot_G01380 => NADP+ + Malate  (chloroplast)
   Genes: ATAre_1_5G56120